Synthesis and degradation of ketone bodies in Sphingopyxis alaskensis (strain DSM 13593 / LMG 18877 / RB2256)
Subsystem of Path2Models BMID000000141512, a genome-scale metabolic model of Sphingopyxis alaskensis (strain DSM 13593 / LMG 18877 / RB2256). It holds 3 reactions and 10 genes.
The model assigns no subsystems; reactions are grouped by the KEGG pathway of their KEGG reaction, so a group may be only a fragment of its pathway. Arrows are two-way because the pipeline did not curate directions.

reaction | equation | compartment | EC | gene rule | PMID
(R)-3-Hydroxybutanoate:NAD+ oxidoreductase | (R)-3-hydroxybutanoate + NAD(+) <-> H(+) + NADH(2-) + acetoacetate | intracellular | 1.1.1.30 | Sala_0938 | -
succinyl-CoA:acetoacetate CoA-transferase | acetoacetate + succinyl-CoA(5-) <-> acetoacetyl-CoA(4-) + succinate(2-) | intracellular | 2.8.3.5 | Sala_2123 or Sala_2124 | -
Acetyl-CoA:acetyl-CoA C-acetyltransferase | CoA + acetoacetyl-CoA(4-) <-> 2 acetyl-CoA(4-) | intracellular | 2.3.1.16, 2.3.1.9 | Sala_0781 or Sala_1006 or Sala_1244 or Sala_1637 or Sala_1809 or Sala_2896 or Sala_3158 | -

Genes: Sala_0781, Sala_1006, Sala_1244, Sala_1637, Sala_1809, Sala_2896, Sala_3158, Sala_0938, Sala_2123, Sala_2124